Transport in Amborella trichopoda
Subsystem of Amborella_trichopoda_SEED_model (dengxiao01/model_contorl), a genome-scale metabolic model of Amborella trichopoda. It holds 248 reactions and 52 genes.
The model file names no subsystems; reactions are grouped by the subsystem or pathway that their identifiers have in BiGG, VMH, KEGG or MetaCyc, so a group may be only a fragment of its pathway.

1. Potassium uptake (rxn05206_c0), EC 1.A.1.-.-
   K+ [extracellular_0] ⇌ K+ [cytosol_0]
   Genes: unknown gene

2. Glycine transporter (rxn05218_d0)
   Glycine [stroma_0] ⇌ Glycine [cytosol_0]
   Genes: unknown gene

3. Glycine transporter (rxn05218_m0)
   Glycine [mitochondria_0] ⇌ Glycine [cytosol_0]
   Genes: unknown gene

4. Glycine transporter (rxn05218_x0)
   Glycine [peroxisome_0] ⇌ Glycine [cytosol_0]
   Genes: unknown gene

5. Asparagine uptake (rxn05220_d0)
   L-Asparagine [stroma_0] ⇌ L-Asparagine [cytosol_0]
   Genes: unknown gene

6. Asparagine uptake (rxn05220_m0)
   L-Asparagine [mitochondria_0] ⇌ L-Asparagine [cytosol_0]
   Genes: unknown gene

7. Asparagine uptake (rxn05220_x0)
   L-Asparagine [peroxisome_0] ⇌ L-Asparagine [cytosol_0]
   Genes: unknown gene

8. tryptophan uptake (rxn05222_d0)
   L-Tryptophan [stroma_0] ⇌ L-Tryptophan [cytosol_0]
   Genes: unknown gene

9. tryptophan uptake (rxn05222_m0)
   L-Tryptophan [mitochondria_0] ⇌ L-Tryptophan [cytosol_0]
   Genes: unknown gene

10. tryptophan uptake (rxn05222_x0)
   L-Tryptophan [peroxisome_0] ⇌ L-Tryptophan [cytosol_0]
   Genes: unknown gene

11. Riboflavin permease (rxn05224_d0)
   Riboflavin [stroma_0] ⇌ Riboflavin [cytosol_0]
   Genes: unknown gene

12. Riboflavin permease (rxn05224_m0)
   Riboflavin [mitochondria_0] ⇌ Riboflavin [cytosol_0]
   Genes: unknown gene

13. sulfate permease (rxn05238_c0)
   Sulfate [extracellular_0] ⇌ Sulfate [cytosol_0]
   Genes: unknown gene

14. sulfate permease (rxn05238_d0)
   Sulfate [stroma_0] ⇌ Sulfate [cytosol_0]
   Genes: unknown gene

15. sulfate permease (rxn05238_v0)
   Sulfate [vacuole_0] ⇌ Sulfate [cytosol_0]
   Genes: unknown gene

16. Branched chain amino acid:H+ symporter (Valine) (rxn05245_d0)
   L-Valine [stroma_0] ⇌ L-Valine [cytosol_0]
   Genes: unknown gene

17. Branched chain amino acid:H+ symporter (Valine) (rxn05245_m0)
   L-Valine [mitochondria_0] ⇌ L-Valine [cytosol_0]
   Genes: unknown gene

18. Branched chain amino acid:H+ symporter (Valine) (rxn05245_x0)
   L-Valine [peroxisome_0] ⇌ L-Valine [cytosol_0]
   Genes: unknown gene

19. H2Ot5 (rxn05319_c0)
   H2O [extracellular_0] ⇌ H2O [cytosol_0]
   Genes: unknown gene

20. H2Ot5 (rxn05319_d0)
   H2O [stroma_0] ⇌ H2O [cytosol_0]
   Genes: unknown gene

21. H2Ot5 (rxn05319_m0)
   H2O [mitochondria_0] ⇌ H2O [cytosol_0]
   Genes: unknown gene

22. H2Ot5 (rxn05319_v0)
   H2O [vacuole_0] ⇌ H2O [cytosol_0]
   Genes: unknown gene

23. H2Ot5 (rxn05319_x0)
   H2O [peroxisome_0] ⇌ H2O [cytosol_0]
   Genes: unknown gene

24. CO2 transporter via diffusion (rxn05467_c0)
   CO2 [extracellular_0] ⇌ CO2 [cytosol_0]
   Genes: unknown gene

25. CO2 transporter via diffusion d0 (rxn05467_d0)
   CO2 [stroma_0] ⇌ CO2 [cytosol_0]
   Genes: unknown gene

26. CO2 transporter via diffusion m0 (rxn05467_m0)
   CO2 [mitochondria_0] ⇌ CO2 [cytosol_0]
   Genes: unknown gene

27. O2 transport via diffusion (rxn05468_c0)
   O2 [extracellular_0] ⇌ O2 [cytosol_0]
   Genes: unknown gene

28. O2 transport via diffusion (rxn05468_d0)
   O2 [stroma_0] ⇌ O2 [cytosol_0]
   Genes: unknown gene

29. O2 transport via diffusion (rxn05468_m0)
   O2 [mitochondria_0] ⇌ O2 [cytosol_0]
   Genes: unknown gene

30. O2 transport via diffusion (rxn05468_x0)
   O2 [peroxisome_0] ⇌ O2 [cytosol_0]
   Genes: unknown gene

31. Urea transport via facilitate diffusion (rxn05667_c0)
   Urea [extracellular_0] ⇌ Urea [cytosol_0]
   Genes: unknown gene

32. Urea transport via facilitate diffusion (rxn05667_d0)
   Urea [stroma_0] ⇌ Urea [cytosol_0]
   Genes: unknown gene

33. Urea transport via facilitate diffusion (rxn05667_m0)
   Urea [mitochondria_0] ⇌ Urea [cytosol_0]
   Genes: unknown gene

34. L-arginine transport via diffusion (extracellular to periplasm) (rxn08155_d0)
   L-Arginine [stroma_0] ⇌ L-Arginine [cytosol_0]
   Genes: unknown gene

35. L-arginine transport via diffusion (extracellular to periplasm) (rxn08155_m0)
   L-Arginine [mitochondria_0] ⇌ L-Arginine [cytosol_0]
   Genes: unknown gene

36. L-arginine transport via diffusion (extracellular to periplasm) (rxn08155_x0)
   L-Arginine [peroxisome_0] ⇌ L-Arginine [cytosol_0]
   Genes: unknown gene

37. Chlorideproton antiport (rxn08233_c0)
   H+ [extracellular_0] + 2 Cl- [cytosol_0] ⇌ H+ [cytosol_0] + 2 Cl- [extracellular_0]
   Genes: unknown gene

38. CMP transport via diffusion (extracellular to periplasm) (rxn08236_d0)
   CMP [stroma_0] ⇌ CMP [cytosol_0]
   Genes: unknown gene

39. CMP transport via diffusion (extracellular to periplasm) (rxn08236_m0)
   CMP [mitochondria_0] ⇌ CMP [cytosol_0]
   Genes: unknown gene

40. CMP transport via diffusion (extracellular to periplasm) (rxn08236_v0)
   CMP [vacuole_0] ⇌ CMP [cytosol_0]
   Genes: unknown gene

41. L-cysteine transport via diffusion (extracellular to periplasm) (rxn08284_d0)
   L-Cysteine [stroma_0] ⇌ L-Cysteine [cytosol_0]
   Genes: unknown gene

42. L-cysteine transport via diffusion (extracellular to periplasm) (rxn08284_m0)
   L-Cysteine [mitochondria_0] ⇌ L-Cysteine [cytosol_0]
   Genes: unknown gene

43. formate transport via diffusion (extracellular to periplasm) (rxn08525_d0)
   Formate [stroma_0] ⇌ Formate [cytosol_0]
   Genes: unknown gene

44. formate transport via diffusion (extracellular to periplasm) (rxn08525_m0)
   Formate [mitochondria_0] ⇌ Formate [cytosol_0]
   Genes: unknown gene

45. formate transport via diffusion (extracellular to periplasm) (rxn08525_v0)
   Formate [vacuole_0] ⇌ Formate [cytosol_0]
   Genes: unknown gene

46. formate transport via diffusion (extracellular to periplasm) (rxn08525_x0)
   Formate [peroxisome_0] ⇌ Formate [cytosol_0]
   Genes: unknown gene

47. L-glutamate transport via diffusion (extracellular to periplasm) (rxn08633_d0)
   L-Glutamate [stroma_0] ⇌ L-Glutamate [cytosol_0]
   Genes: unknown gene

48. L-glutamate transport via diffusion (extracellular to periplasm) (rxn08633_m0)
   L-Glutamate [mitochondria_0] ⇌ L-Glutamate [cytosol_0]
   Genes: unknown gene

49. L-glutamate transport via diffusion (extracellular to periplasm) (rxn08633_x0)
   L-Glutamate [peroxisome_0] ⇌ L-Glutamate [cytosol_0]
   Genes: unknown gene

50. GTP transport via diffusion (extracellular to periplasm) (rxn08680_d0)
   GTP [stroma_0] ⇌ GTP [cytosol_0]
   Genes: unknown gene

51. GTP transport via diffusion (extracellular to periplasm) (rxn08680_m0)
   GTP [mitochondria_0] ⇌ GTP [cytosol_0]
   Genes: unknown gene

52. GTP transport via diffusion (extracellular to periplasm) (rxn08680_v0)
   GTP [vacuole_0] ⇌ GTP [cytosol_0]
   Genes: unknown gene

53. h2s transport (periplasm) (rxn08689_d0)
   H2S [stroma_0] ⇌ H2S [cytosol_0]
   Genes: unknown gene

54. h2s transport (periplasm) (rxn08689_m0)
   H2S [mitochondria_0] ⇌ H2S [cytosol_0]
   Genes: unknown gene

55. Hexadecanoate transport via facilitated irreversible diffusion (extracellular to periplasm) (rxn08704_d0)
   Palmitate [stroma_0] ⇌ Palmitate [cytosol_0]
   Genes: unknown gene

56. L-histidine transport via diffusion (extracellular to periplasm) (rxn08721_d0)
   L-Histidine [stroma_0] ⇌ L-Histidine [cytosol_0]
   Genes: unknown gene

57. L-histidine transport via diffusion (extracellular to periplasm) (rxn08721_m0)
   L-Histidine [mitochondria_0] ⇌ L-Histidine [cytosol_0]
   Genes: unknown gene

58. L-histidine transport via diffusion (extracellular to periplasm) (rxn08721_x0)
   L-Histidine [peroxisome_0] ⇌ L-Histidine [cytosol_0]
   Genes: unknown gene

59. proton transport via diffusion (extracellular to periplasm) (rxn08730_c0)
   H+ [extracellular_0] ⇌ H+ [cytosol_0]
   Genes: unknown gene

60. proton transport via diffusion (extracellular to periplasm) (rxn08730_d0)
   H+ [stroma_0] ⇌ H+ [cytosol_0]
   Genes: unknown gene

61. proton transport via diffusion (extracellular to periplasm) (rxn08730_m0)
   H+ [mitochondria_0] ⇌ H+ [cytosol_0]
   Genes: unknown gene

62. proton transport via diffusion (extracellular to periplasm) (rxn08730_v0)
   H+ [vacuole_0] ⇌ H+ [cytosol_0]
   Genes: unknown gene

63. L-isoleucine transport via diffusion (extracellular to periplasm) (rxn08747_d0)
   L-Isoleucine [stroma_0] ⇌ L-Isoleucine [cytosol_0]
   Genes: unknown gene

64. L-isoleucine transport via diffusion (extracellular to periplasm) (rxn08747_m0)
   L-Isoleucine [mitochondria_0] ⇌ L-Isoleucine [cytosol_0]
   Genes: unknown gene

65. L-isoleucine transport via diffusion (extracellular to periplasm) (rxn08747_x0)
   L-Isoleucine [peroxisome_0] ⇌ L-Isoleucine [cytosol_0]
   Genes: unknown gene

66. IMP transport via diffusion (extracellular to periplasm) (rxn08749_d0)
   IMP [stroma_0] ⇌ IMP [cytosol_0]
   Genes: unknown gene

67. L-leucine transport via diffusion (extracellular to periplasm) (rxn08786_d0)
   L-Leucine [stroma_0] ⇌ L-Leucine [cytosol_0]
   Genes: unknown gene

68. L-leucine transport via diffusion (extracellular to periplasm) (rxn08786_m0)
   L-Leucine [mitochondria_0] ⇌ L-Leucine [cytosol_0]
   Genes: unknown gene

69. L-leucine transport via diffusion (extracellular to periplasm) (rxn08786_x0)
   L-Leucine [peroxisome_0] ⇌ L-Leucine [cytosol_0]
   Genes: unknown gene

70. L-lysine transport via diffusion (extracellular to periplasm) (rxn08856_d0)
   L-Lysine [stroma_0] ⇌ L-Lysine [cytosol_0]
   Genes: unknown gene

71. L-lysine transport via diffusion (extracellular to periplasm) (rxn08856_m0)
   L-Lysine [mitochondria_0] ⇌ L-Lysine [cytosol_0]
   Genes: unknown gene

72. L-lysine transport via diffusion (extracellular to periplasm) (rxn08856_x0)
   L-Lysine [peroxisome_0] ⇌ L-Lysine [cytosol_0]
   Genes: unknown gene

73. L-methionine transport via diffusion (extracellular to periplasm) (rxn08920_d0)
   L-Methionine [stroma_0] ⇌ L-Methionine [cytosol_0]
   Genes: unknown gene

74. L-methionine transport via diffusion (extracellular to periplasm) (rxn08920_m0)
   L-Methionine [mitochondria_0] ⇌ L-Methionine [cytosol_0]
   Genes: unknown gene

75. L-methionine transport via diffusion (extracellular to periplasm) (rxn08920_x0)
   L-Methionine [peroxisome_0] ⇌ L-Methionine [cytosol_0]
   Genes: unknown gene

76. nitrite transport via diffusion (extracellular to periplasm) (rxn08999_c0)
   Nitrite [extracellular_0] ⇌ Nitrite [cytosol_0]
   Genes: unknown gene

77. nitrite transport via diffusion (extracellular to periplasm) (rxn08999_d0)
   Nitrite [stroma_0] ⇌ Nitrite [cytosol_0]
   Genes: unknown gene

78. nitrite transport via diffusion (extracellular to periplasm) (rxn08999_m0)
   Nitrite [mitochondria_0] ⇌ Nitrite [cytosol_0]
   Genes: unknown gene

79. nitrate transport via diffusion (extracellular to periplasm) (rxn09005_c0)
   Nitrate [extracellular_0] ⇌ Nitrate [cytosol_0]
   Genes: unknown gene

80. nitrate transport via diffusion (extracellular to periplasm) (rxn09005_d0)
   Nitrate [stroma_0] ⇌ Nitrate [cytosol_0]
   Genes: unknown gene

81. nitrate transport via diffusion (extracellular to periplasm) (rxn09005_m0)
   Nitrate [mitochondria_0] ⇌ Nitrate [cytosol_0]
   Genes: unknown gene

82. Octadecanoate transport via facilitated irreversible diffusion (extracellular to periplasm) (rxn09034_d0)
   ocdca [stroma_0] ⇌ ocdca [cytosol_0]
   Genes: unknown gene

83. ornithine transport via diffusion (extracellular to periplasm) (rxn09048_d0)
   Ornithine [cytosol_0] ⇌ Ornithine [stroma_0]
   Genes: unknown gene

84. ornithine transport via diffusion (extracellular to periplasm) (rxn09048_m0)
   Ornithine [cytosol_0] ⇌ Ornithine [mitochondria_0]
   Genes: unknown gene

85. ornithine transport via diffusion (extracellular to periplasm) (rxn09048_x0)
   Ornithine [cytosol_0] ⇌ Ornithine [peroxisome_0]
   Genes: unknown gene

86. Orotate transport via diffusion (extracellular to periplasm) (rxn09050_m0)
   Orotate [mitochondria_0] ⇌ Orotate [cytosol_0]
   Genes: unknown gene

87. L-phenylalanine transport via diffusion (extracellular to periplasm) (rxn09118_d0)
   L-Phenylalanine [stroma_0] ⇌ L-Phenylalanine [cytosol_0]
   Genes: unknown gene

88. L-phenylalanine transport via diffusion (extracellular to periplasm) (rxn09118_m0)
   L-Phenylalanine [mitochondria_0] ⇌ L-Phenylalanine [cytosol_0]
   Genes: unknown gene

89. L-phenylalanine transport via diffusion (extracellular to periplasm) (rxn09118_x0)
   L-Phenylalanine [peroxisome_0] ⇌ L-Phenylalanine [cytosol_0]
   Genes: unknown gene

90. phosphate transport via diffusion (extracellular to periplasm) (rxn09121_c0)
   Phosphate [extracellular_0] ⇌ Phosphate [cytosol_0]
   Genes: unknown gene

91. phosphate transport via diffusion (extracellular to periplasm) (rxn09121_d0)
   Phosphate [stroma_0] ⇌ Phosphate [cytosol_0]
   Genes: unknown gene

92. phosphate transport via diffusion (extracellular to periplasm) (rxn09121_m0)
   Phosphate [mitochondria_0] ⇌ Phosphate [cytosol_0]
   Genes: unknown gene

93. L-proline transport via diffusion (extracellular to periplasm) (rxn09193_d0)
   L-Proline [stroma_0] ⇌ L-Proline [cytosol_0]
   Genes: unknown gene

94. L-proline transport via diffusion (extracellular to periplasm) (rxn09193_m0)
   L-Proline [mitochondria_0] ⇌ L-Proline [cytosol_0]
   Genes: unknown gene

95. L-proline transport via diffusion (extracellular to periplasm) (rxn09193_x0)
   L-Proline [peroxisome_0] ⇌ L-Proline [cytosol_0]
   Genes: unknown gene

96. L-serine transport via diffusion (extracellular to periplasm) (rxn09248_d0)
   L-Serine [stroma_0] ⇌ L-Serine [cytosol_0]
   Genes: unknown gene

97. L-serine transport via diffusion (extracellular to periplasm) (rxn09248_m0)
   L-Serine [mitochondria_0] ⇌ L-Serine [cytosol_0]
   Genes: unknown gene

98. L-serine transport via diffusion (extracellular to periplasm) (rxn09248_x0)
   L-Serine [peroxisome_0] ⇌ L-Serine [cytosol_0]
   Genes: unknown gene

99. sucrose transport transport via diffusion (extracellular to periplasm) (rxn09275_c0)
   Sucrose [extracellular_0] ⇌ Sucrose [cytosol_0]
   Genes: unknown gene

100. sucrose transport transport via diffusion (extracellular to periplasm) (rxn09275_d0)
   Sucrose [stroma_0] ⇌ Sucrose [cytosol_0]
   Genes: unknown gene

101. sucrose transport transport via diffusion (extracellular to periplasm) (rxn09275_v0)
   Sucrose [vacuole_0] ⇌ Sucrose [cytosol_0]
   Genes: unknown gene

102. Thiamine transport via diffusion (extracellular to periplasm) (rxn09300_d0)
   Thiamin [stroma_0] ⇌ Thiamin [cytosol_0]
   Genes: unknown gene

103. L-threonine transport via diffusion (extracellular to periplasm) (rxn09307_d0)
   L-Threonine [stroma_0] ⇌ L-Threonine [cytosol_0]
   Genes: unknown gene

104. L-threonine transport via diffusion (extracellular to periplasm) (rxn09307_m0)
   L-Threonine [mitochondria_0] ⇌ L-Threonine [cytosol_0]
   Genes: unknown gene

105. L-threonine transport via diffusion (extracellular to periplasm) (rxn09307_x0)
   L-Threonine [peroxisome_0] ⇌ L-Threonine [cytosol_0]
   Genes: unknown gene

106. L-tyrosine transport via diffusion (extracellular to periplasm) (rxn09339_d0)
   L-Tyrosine [stroma_0] ⇌ L-Tyrosine [cytosol_0]
   Genes: unknown gene

107. L-tyrosine transport via diffusion (extracellular to periplasm) (rxn09339_m0)
   L-Tyrosine [mitochondria_0] ⇌ L-Tyrosine [cytosol_0]
   Genes: unknown gene

108. L-tyrosine transport via diffusion (extracellular to periplasm) (rxn09339_x0)
   L-Tyrosine [peroxisome_0] ⇌ L-Tyrosine [cytosol_0]
   Genes: unknown gene

109. uracil transport via diffusion (extracellular to periplasm) (rxn09366_d0)
   Uracil [stroma_0] ⇌ Uracil [cytosol_0]
   Genes: unknown gene

110. dTTP reversible uniport (rxn09686_d0)
   TTP [stroma_0] ⇌ TTP [cytosol_0]
   Genes: unknown gene

111. dTTP reversible uniport (rxn09686_m0)
   TTP [mitochondria_0] ⇌ TTP [cytosol_0]
   Genes: unknown gene

112. dTTP reversible uniport (rxn09686_v0)
   TTP [vacuole_0] ⇌ TTP [cytosol_0]
   Genes: unknown gene

113. Transport of tetrahydrofolate mitochondrial d0 (rxn09711_d0)
   Tetrahydrofolate [stroma_0] ⇌ Tetrahydrofolate [cytosol_0]
   Genes: evm_27.model.AmTr_v1.0_scaffold00037.66 or evm_27.model.AmTr_v1.0_scaffold00004.2

114. Transport of tetrahydrofolate mitochondrial m0 (rxn09711_m0)
   Tetrahydrofolate [mitochondria_0] ⇌ Tetrahydrofolate [cytosol_0]
   Genes: evm_27.model.AmTr_v1.0_scaffold00037.66 or evm_27.model.AmTr_v1.0_scaffold00004.2

115. Transport of tetrahydrofolate mitochondrial v0 (rxn09711_v0)
   Tetrahydrofolate [vacuole_0] ⇌ Tetrahydrofolate [cytosol_0]
   Genes: evm_27.model.AmTr_v1.0_scaffold00037.66 or evm_27.model.AmTr_v1.0_scaffold00004.2

116. Transport of pyruvate mitochondrial m0 (rxn09717_m0)
   Pyruvate [mitochondria_0] + H+ [mitochondria_0] ⇌ Pyruvate [cytosol_0] + H+ [cytosol_0]
   Genes: evm_27.model.AmTr_v1.0_scaffold00005.94

117. NH3 mitochondrial transport (rxn09736_c0)
   NH3 [extracellular_0] ⇌ NH3 [cytosol_0]
   Genes: unknown gene

118. NH3 mitochondrial transport (rxn09736_d0)
   NH3 [stroma_0] ⇌ NH3 [cytosol_0]
   Genes: unknown gene

119. NH3 mitochondrial transport (rxn09736_m0)
   NH3 [mitochondria_0] ⇌ NH3 [cytosol_0]
   Genes: unknown gene

120. Tricarboxylate transport protein d0 (rxn09777_d0)
   Citrate [stroma_0] + Isocitrate [cytosol_0] ⇌ Citrate [cytosol_0] + Isocitrate [stroma_0]
   Genes: unknown gene

121. Tricarboxylate transport protein m0 (rxn09777_m0)
   Citrate [mitochondria_0] + Isocitrate [cytosol_0] ⇌ Citrate [cytosol_0] + Isocitrate [mitochondria_0]
   Genes: unknown gene

122. Tricarboxylate transport protein x0 (rxn09777_x0)
   Citrate [peroxisome_0] + Isocitrate [cytosol_0] ⇌ Citrate [cytosol_0] + Isocitrate [peroxisome_0]
   Genes: unknown gene

123. S-Adenosyl-L-methionine reversible transport, mitochondrial (rxn09784_d0)
   S-Adenosyl-L-methionine [stroma_0] ⇌ S-Adenosyl-L-methionine [cytosol_0]
   Genes: unknown gene

124. S-Adenosyl-L-methionine reversible transport, mitochondrial (rxn09784_m0)
   S-Adenosyl-L-methionine [mitochondria_0] ⇌ S-Adenosyl-L-methionine [cytosol_0]
   Genes: unknown gene

125. Transport of S adenosyl L homocysteine mitochondrial d0 (rxn09785_d0)
   S-Adenosyl-homocysteine [stroma_0] ⇌ S-Adenosyl-homocysteine [cytosol_0]
   Genes: unknown gene

126. Transport of S adenosyl L homocysteine mitochondrial m0 (rxn09785_m0)
   S-Adenosyl-homocysteine [mitochondria_0] ⇌ S-Adenosyl-homocysteine [cytosol_0]
   Genes: unknown gene

127. 4-Hydroxybenzoate mitochondrial transport (rxn09792_m0)
   4-Hydroxybenzoate [mitochondria_0] ⇌ 4-Hydroxybenzoate [cytosol_0]
   Genes: unknown gene

128. 4-Aminobenzoate mitochondrial transport via diffusion (rxn09794_d0)
   ABEE [stroma_0] ⇌ ABEE [cytosol_0]
   Genes: unknown gene

129. 4-Aminobenzoate mitochondrial transport via diffusion (rxn09794_m0)
   ABEE [mitochondria_0] ⇌ ABEE [cytosol_0]
   Genes: unknown gene

130. (S)-Dihydrooroate nuclear transport (rxn09817_d0)
   S-Dihydroorotate [stroma_0] ⇌ S-Dihydroorotate [cytosol_0]
   Genes: unknown gene

131. (S)-Dihydrooroate nuclear transport (rxn09817_m0)
   S-Dihydroorotate [mitochondria_0] ⇌ S-Dihydroorotate [cytosol_0]
   Genes: unknown gene

132. glyoxylate transport, peroxisomal (rxn09839_d0)
   Glyoxalate [stroma_0] ⇌ Glyoxalate [cytosol_0]
   Genes: unknown gene

133. glyoxylate transport, peroxisomal (rxn09839_m0)
   Glyoxalate [mitochondria_0] ⇌ Glyoxalate [cytosol_0]
   Genes: unknown gene

134. glyoxylate transport, peroxisomal (rxn09839_x0)
   Glyoxalate [peroxisome_0] ⇌ Glyoxalate [cytosol_0]
   Genes: unknown gene

135. CO transporter via diffusion (rxn10480_c0)
   CO [extracellular_0] ⇌ CO [cytosol_0]
   Genes: unknown gene

136. CO transporter via diffusion (rxn10480_d0)
   CO [stroma_0] ⇌ CO [cytosol_0]
   Genes: unknown gene

137. CO transporter via diffusion (rxn10480_m0)
   CO [mitochondria_0] ⇌ CO [cytosol_0]
   Genes: unknown gene

138. CO transporter via diffusion (rxn10480_v0)
   CO [vacuole_0] ⇌ CO [cytosol_0]
   Genes: unknown gene

139. CO transporter via diffusion (rxn10480_x0)
   CO [peroxisome_0] ⇌ CO [cytosol_0]
   Genes: unknown gene

140. H2CO3 transport (rxn10826_d0)
   H2CO3 [stroma_0] ⇌ H2CO3 [cytosol_0]
   Genes: unknown gene

141. H2CO3 transport (rxn10826_m0)
   H2CO3 [mitochondria_0] ⇌ H2CO3 [cytosol_0]
   Genes: unknown gene

142. H2CO3 transport (rxn10826_v0)
   H2CO3 [vacuole_0] ⇌ H2CO3 [cytosol_0]
   Genes: unknown gene

143. H2CO3 transport (rxn10826_x0)
   H2CO3 [peroxisome_0] ⇌ H2CO3 [cytosol_0]
   Genes: unknown gene

144. CoA transporter (rxn10832_d0)
   CoA [stroma_0] ⇌ CoA [cytosol_0]
   Genes: unknown gene

145. CoA transporter (rxn10832_m0)
   CoA [mitochondria_0] ⇌ CoA [cytosol_0]
   Genes: unknown gene

146. Nicotinamide transport d0 (rxn10867_d0)
   Nicotinamide [stroma_0] ⇌ Nicotinamide [cytosol_0]
   Genes: unknown gene

147. Nicotinamide transport m0 (rxn10867_m0)
   Nicotinamide [mitochondria_0] ⇌ Nicotinamide [cytosol_0]
   Genes: unknown gene

148. EX_akg_e (rxn10923_d0)
   2-Oxoglutarate [stroma_0] ⇌ 2-Oxoglutarate [cytosol_0]
   Genes: unknown gene

149. EX_akg_e (rxn10923_m0)
   2-Oxoglutarate [mitochondria_0] ⇌ 2-Oxoglutarate [cytosol_0]
   Genes: unknown gene

150. EX_akg_e (rxn10923_x0)
   2-Oxoglutarate [peroxisome_0] ⇌ 2-Oxoglutarate [cytosol_0]
   Genes: unknown gene

151. EX_succ_e (rxn10952_d0)
   Succinate [stroma_0] ⇌ Succinate [cytosol_0]
   Genes: unknown gene

152. EX_succ_e (rxn10952_m0)
   Succinate [mitochondria_0] ⇌ Succinate [cytosol_0]
   Genes: unknown gene

153. EX_succ_e (rxn10952_x0)
   Succinate [peroxisome_0] ⇌ Succinate [cytosol_0]
   Genes: unknown gene

154. EX_fum_e (rxn11013_d0)
   Fumarate [stroma_0] ⇌ Fumarate [cytosol_0]
   Genes: unknown gene

155. EX_fum_e (rxn11013_m0)
   Fumarate [mitochondria_0] ⇌ Fumarate [cytosol_0]
   Genes: unknown gene

156. EX_fum_e (rxn11013_x0)
   Fumarate [peroxisome_0] ⇌ Fumarate [cytosol_0]
   Genes: unknown gene

157. transport of glycolate [cytosol-extraorganism](passive) (rxn12426_d0)
   Glycolate [stroma_0] ⇌ Glycolate [cytosol_0]
   Genes: unknown gene

158. transport of glycolate [cytosol-extraorganism](passive) (rxn12426_m0)
   Glycolate [mitochondria_0] ⇌ Glycolate [cytosol_0]
   Genes: unknown gene

159. transport of glycolate [cytosol-extraorganism](passive) (rxn12426_x0)
   Glycolate [peroxisome_0] ⇌ Glycolate [cytosol_0]
   Genes: unknown gene

160. acetyl-CoA transport, nuclear (rxn13213_d0)
   Acetyl-CoA [stroma_0] ⇌ Acetyl-CoA [cytosol_0]
   Genes: unknown gene

161. acetyl-CoA transport, nuclear (rxn13213_m0)
   Acetyl-CoA [mitochondria_0] ⇌ Acetyl-CoA [cytosol_0]
   Genes: unknown gene

162. farnesyl diphosphate transport (mitochondrial) (rxn13290_d0)
   Farnesyldiphosphate [stroma_0] ⇌ Farnesyldiphosphate [cytosol_0]
   Genes: unknown gene

163. NADP transporter (rxn13360_d0)
   NADP [stroma_0] ⇌ NADP [cytosol_0]
   Genes: unknown gene

164. NADP transporter (rxn13360_m0)
   NADP [mitochondria_0] ⇌ NADP [cytosol_0]
   Genes: unknown gene

165. NAD plus transport Peroxisomal membrane d0 (rxn13361_d0)
   NAD [stroma_0] ⇌ NAD [cytosol_0]
   Genes: unknown gene

166. NAD plus transport Peroxisomal membrane m0 (rxn13361_m0)
   NAD [mitochondria_0] ⇌ NAD [cytosol_0]
   Genes: unknown gene

167. Oxaloacetate transport (rxn13365_d0)
   Oxaloacetate [stroma_0] ⇌ Oxaloacetate [cytosol_0]
   Genes: unknown gene

168. Oxaloacetate transport (rxn13365_m0)
   Oxaloacetate [mitochondria_0] ⇌ Oxaloacetate [cytosol_0]
   Genes: unknown gene

169. Oxaloacetate transport (rxn13365_x0)
   Oxaloacetate [peroxisome_0] ⇌ Oxaloacetate [cytosol_0]
   Genes: unknown gene

170. NADH dehydrogenase (ubiquinone-8 & 4 protons) (rxn13726_j0), EC 1.6.5.3
   NADH [mitochondria_0] + 5 H+ [mitochondria_0] + Ubiquinone-8 [mitochondria_0] → NAD [mitochondria_0] + 4 H+ [mitochondria_IMMem_0] + Ubiquinol-8 [mitochondria_0]
   Genes: evm_27.model.AmTr_v1.0_scaffold00048.100 or evm_27.model.AmTr_v1.0_scaffold00067.49 or evm_27.model.AmTr_v1.0_scaffold00016.347 or (evm_27.model.AmTr_v1.0_scaffold00053.14 or evm_27.model.AmTr_v1.0_scaffold00053.16) or evm_27.model.AmTr_v1.0_scaffold00095.9 or evm_27.model.AmTr_v1.0_scaffold00164.19 or evm_27.model.AmTr_v1.0_scaffold00039.189 or evm_27.model.AmTr_v1.0_scaffold00079.32 or evm_27.model.AmTr_v1.0_scaffold00001.274 or evm_27.model.AmTr_v1.0_scaffold00099.139 or evm_27.model.AmTr_v1.0_scaffold00044.18 or evm_27.model.AmTr_v1.0_scaffold00124.24 or evm_27.model.AmTr_v1.0_scaffold00182.14 or (evm_27.model.AmTr_v1.0_scaffold00002.5 or evm_27.model.AmTr_v1.0_scaffold00010.499) or evm_27.model.AmTr_v1.0_scaffold00002.523 or evm_27.model.AmTr_v1.0_scaffold00176.9 or (evm_27.model.AmTr_v1.0_scaffold00084.38 or evm_27.model.AmTr_v1.0_scaffold03399.2 or evm_27.model.AmTr_v1.0_scaffold05336.1 or evm_27.model.AmTr_v1.0_scaffold04524.1 or evm_27.model.AmTr_v1.0_scaffold02650.4) or evm_27.model.AmTr_v1.0_scaffold00065.129 or evm_27.model.AmTr_v1.0_scaffold00045.332 or evm_27.model.AmTr_v1.0_scaffold00048.79 or (evm_27.model.AmTr_v1.0_scaffold00129.37 or evm_27.model.AmTr_v1.0_scaffold00032.95) or evm_27.model.AmTr_v1.0_scaffold00059.11

171. deoxyadenosine transport (rxn13822_d0)
   5'-Deoxyadenosine [stroma_0] ⇌ 5'-Deoxyadenosine [cytosol_0]
   Genes: unknown gene

172. deoxyadenosine transport (rxn13822_m0)
   5'-Deoxyadenosine [mitochondria_0] ⇌ 5'-Deoxyadenosine [cytosol_0]
   Genes: unknown gene

173. TRANS-RXNAVI-26408 (rxn28606_d0)
   Oleate [stroma_0] ⇌ Oleate [cytosol_0]
   Genes: unknown gene

174. EX_gln_L_e (rxn29086_d0)
   L-Glutamine [stroma_0] ⇌ L-Glutamine [cytosol_0]
   Genes: unknown gene

175. EX_gln_L_e (rxn29086_m0)
   L-Glutamine [mitochondria_0] ⇌ L-Glutamine [cytosol_0]
   Genes: unknown gene

176. EX_gln_L_e (rxn29086_x0)
   L-Glutamine [peroxisome_0] ⇌ L-Glutamine [cytosol_0]
   Genes: unknown gene

177. TRANS-RXN0-240.cp (rxn29122_m0)
   BIOT [mitochondria_0] ⇌ BIOT [cytosol_0]
   Genes: unknown gene

178. JM_Cre_737 (rxn29240_d0)
   ATP [cytosol_0] + ADP [stroma_0] ⇌ ATP [stroma_0] + ADP [cytosol_0]
   Genes: unknown gene

179. JM_Cre_737 (rxn29240_m0)
   ATP [cytosol_0] + ADP [mitochondria_0] ⇌ ATP [mitochondria_0] + ADP [cytosol_0]
   Genes: unknown gene

180. JM_Cre_737 (rxn29240_v0)
   ATP [cytosol_0] + ADP [vacuole_0] ⇌ ATP [vacuole_0] + ADP [cytosol_0]
   Genes: unknown gene

181. TRANS-RXNAVI-12503.ce (rxn29246_d0)
   beta-D-Glucose 6-phosphate [stroma_0] ⇌ beta-D-Glucose 6-phosphate [cytosol_0]
   Genes: unknown gene

182. ABC TRANSPORTER 1 (rxn29318_d0)
   ATP [stroma_0] ⇌ ATP [cytosol_0]
   Genes: unknown gene

183. ABC TRANSPORTER 1 (rxn29318_m0)
   ATP [mitochondria_0] ⇌ ATP [cytosol_0]
   Genes: unknown gene

184. ABC TRANSPORTER 1 (rxn29318_v0)
   ATP [vacuole_0] ⇌ ATP [cytosol_0]
   Genes: unknown gene

185. CTP transport via diffusion (rxn29325_d0)
   CTP [stroma_0] ⇌ CTP [cytosol_0]
   Genes: unknown gene

186. CTP transport via diffusion (rxn29325_m0)
   CTP [mitochondria_0] ⇌ CTP [cytosol_0]
   Genes: unknown gene

187. CTP transport via diffusion (rxn29325_v0)
   CTP [vacuole_0] ⇌ CTP [cytosol_0]
   Genes: unknown gene

188. TRANS-RXNAVI-26378 (rxn29342_d0)
   UTP [stroma_0] ⇌ UTP [cytosol_0]
   Genes: unknown gene

189. TRANS-RXNAVI-26378 (rxn29342_m0)
   UTP [mitochondria_0] ⇌ UTP [cytosol_0]
   Genes: unknown gene

190. TRANS-RXNAVI-26378 (rxn29342_v0)
   UTP [vacuole_0] ⇌ UTP [cytosol_0]
   Genes: unknown gene

191. PPI transport (rxn29733_d0)
   PPi [stroma_0] ⇌ PPi [cytosol_0]
   Genes: unknown gene

192. PPI transport (rxn29733_m0)
   PPi [mitochondria_0] ⇌ PPi [cytosol_0]
   Genes: unknown gene

193. PPI transport (rxn29733_v0)
   PPi [vacuole_0] ⇌ PPi [cytosol_0]
   Genes: unknown gene

194. PPI transport (rxn29733_x0)
   PPi [peroxisome_0] ⇌ PPi [cytosol_0]
   Genes: unknown gene

195. TRANS-RXNAVI-26920.ce (rxn29785_d0)
   NADH [stroma_0] ⇌ NADH [cytosol_0]
   Genes: unknown gene

196. TRANS-RXNAVI-26920.ce (rxn29785_m0)
   NADH [mitochondria_0] ⇌ NADH [cytosol_0]
   Genes: unknown gene

197. Ex16 (rxn31154_d0)
   hn [extracellular_0] ⇌ hn [stroma_0]
   Genes: unknown gene

198. AMP transport via diffusion (rxn31160_m0)
   AMP [mitochondria_0] ⇌ AMP [cytosol_0]
   Genes: unknown gene

199. JM_Cre_725 (rxn31167_d0)
   Glyceraldehyde3-phosphate [stroma_0] ⇌ Glyceraldehyde3-phosphate [cytosol_0]
   Genes: unknown gene

200. JM_Cre_725 (rxn31167_m0)
   Glyceraldehyde3-phosphate [mitochondria_0] ⇌ Glyceraldehyde3-phosphate [cytosol_0]
   Genes: unknown gene

201. JM_Cre_725 (rxn31167_x0)
   Glyceraldehyde3-phosphate [peroxisome_0] ⇌ Glyceraldehyde3-phosphate [cytosol_0]
   Genes: unknown gene

202. TCP8 (rxn31168_d0)
   Glycerone-phosphate [stroma_0] ⇌ Glycerone-phosphate [cytosol_0]
   Genes: unknown gene

203. TCP8 (rxn31168_m0)
   Glycerone-phosphate [mitochondria_0] ⇌ Glycerone-phosphate [cytosol_0]
   Genes: unknown gene

204. TCP8 (rxn31168_x0)
   Glycerone-phosphate [peroxisome_0] ⇌ Glycerone-phosphate [cytosol_0]
   Genes: unknown gene

205. TPT APE2 ACCLIMATION OF PHOTOSYNTHESIS TO ENVIRONMENT d0 (rxn31169_d0)
   3-Phosphoglycerate [stroma_0] ⇌ 3-Phosphoglycerate [cytosol_0]
   Genes: unknown gene

206. TPT APE2 ACCLIMATION OF PHOTOSYNTHESIS TO ENVIRONMENT m0 (rxn31169_m0)
   3-Phosphoglycerate [mitochondria_0] ⇌ 3-Phosphoglycerate [cytosol_0]
   Genes: unknown gene

207. TPT APE2 ACCLIMATION OF PHOTOSYNTHESIS TO ENVIRONMENT x0 (rxn31169_x0)
   3-Phosphoglycerate [peroxisome_0] ⇌ 3-Phosphoglycerate [cytosol_0]
   Genes: unknown gene

208. AMP transport via diffusion (rxn31358_d0)
   AMP [stroma_0] ⇌ AMP [cytosol_0]
   Genes: unknown gene

209. 10-Formyltetrahydrofolate transport via diffusion (rxn31828_d0)
   10-Formyltetrahydrofolate [stroma_0] ⇌ 10-Formyltetrahydrofolate [cytosol_0]
   Genes: evm_27.model.AmTr_v1.0_scaffold00037.66 or evm_27.model.AmTr_v1.0_scaffold00004.2

210. 10-Formyltetrahydrofolate transport via diffusion (rxn31828_m0)
   10-Formyltetrahydrofolate [mitochondria_0] ⇌ 10-Formyltetrahydrofolate [cytosol_0]
   Genes: evm_27.model.AmTr_v1.0_scaffold00037.66 or evm_27.model.AmTr_v1.0_scaffold00004.2

211. 10-Formyltetrahydrofolate transport via diffusion (rxn31828_v0)
   10-Formyltetrahydrofolate [vacuole_0] ⇌ 10-Formyltetrahydrofolate [cytosol_0]
   Genes: evm_27.model.AmTr_v1.0_scaffold00037.66 or evm_27.model.AmTr_v1.0_scaffold00004.2

212. d0 (rxn31927_d0)
   Thiamine phosphate [stroma_0] ⇌ Thiamine phosphate [cytosol_0]
   Genes: unknown gene

213. d0 (rxn32037_d0)
   Pyridoxine phosphate [stroma_0] ⇌ Pyridoxine phosphate [cytosol_0]
   Genes: unknown gene

214. m0 (rxn32037_m0)
   Pyridoxine phosphate [mitochondria_0] ⇌ Pyridoxine phosphate [cytosol_0]
   Genes: unknown gene

215. x0 (rxn32037_x0)
   Pyridoxine phosphate [peroxisome_0] ⇌ Pyridoxine phosphate [cytosol_0]
   Genes: unknown gene

216. D-glycerate transport via diffusion (rxn32435_d0)
   Glycerate [stroma_0] ⇌ Glycerate [cytosol_0]
   Genes: unknown gene

217. D-glycerate transport via diffusion (rxn32435_m0)
   Glycerate [mitochondria_0] ⇌ Glycerate [cytosol_0]
   Genes: unknown gene

218. D-glycerate transport via diffusion (rxn32435_x0)
   Glycerate [peroxisome_0] ⇌ Glycerate [cytosol_0]
   Genes: unknown gene

219. JM_Cre_685 (rxn32592_d0)
   Chorismate [stroma_0] ⇌ Chorismate [cytosol_0]
   Genes: unknown gene

220. JM_Cre_685 (rxn32592_m0)
   Chorismate [mitochondria_0] ⇌ Chorismate [cytosol_0]
   Genes: unknown gene

221. JM_Cre_685 (rxn32592_x0)
   Chorismate [peroxisome_0] ⇌ Chorismate [cytosol_0]
   Genes: unknown gene

222. d0 (rxn32628_d0)
   5-Formyltetrahydrofolate [stroma_0] ⇌ 5-Formyltetrahydrofolate [cytosol_0]
   Genes: evm_27.model.AmTr_v1.0_scaffold00037.66 or evm_27.model.AmTr_v1.0_scaffold00004.2

223. m0 (rxn32628_m0)
   5-Formyltetrahydrofolate [mitochondria_0] ⇌ 5-Formyltetrahydrofolate [cytosol_0]
   Genes: evm_27.model.AmTr_v1.0_scaffold00037.66 or evm_27.model.AmTr_v1.0_scaffold00004.2

224. v0 (rxn32628_v0)
   5-Formyltetrahydrofolate [vacuole_0] ⇌ 5-Formyltetrahydrofolate [cytosol_0]
   Genes: evm_27.model.AmTr_v1.0_scaffold00037.66 or evm_27.model.AmTr_v1.0_scaffold00004.2

225. d0 (rxn33186_d0)
   NADPH [stroma_0] ⇌ NADPH [cytosol_0]
   Genes: unknown gene

226. m0 (rxn33186_m0)
   NADPH [mitochondria_0] ⇌ NADPH [cytosol_0]
   Genes: unknown gene

227. dimethylallyl-diphosphate transport (rxn34362_d0)
   DMAPP [stroma_0] ⇌ DMAPP [cytosol_0]
   Genes: unknown gene

228. beta fructose 6 phosphate transport chloroplast d0 (rxn34364_d0)
   6-O-phosphonato-beta-D-fructofuranose [stroma_0] ⇌ 6-O-phosphonato-beta-D-fructofuranose [cytosol_0]
   Genes: unknown gene

229. KAPA transport Peroxisomal membrane m0 (rxn38788_m0)
   8-Amino-7-oxononanoate [mitochondria_0] ⇌ 8-Amino-7-oxononanoate [cytosol_0]
   Genes: unknown gene

230. KAPA transport Peroxisomal membrane x0 (rxn38788_x0)
   8-Amino-7-oxononanoate [peroxisome_0] ⇌ 8-Amino-7-oxononanoate [cytosol_0]
   Genes: unknown gene

231. hydroxymethyldihydropterin transport Mitochondrial membrane m0 (rxn38795_m0)
   6-hydroxymethyl dihydropterin [mitochondria_0] ⇌ 6-hydroxymethyl dihydropterin [cytosol_0]
   Genes: unknown gene

232. 5-Methyltetrahydrofolate transport via diffusion (rxn39241_d0)
   5-Methyltetrahydrofolate [cytosol_0] ⇌ 5-Methyltetrahydrofolate [stroma_0]
   Genes: evm_27.model.AmTr_v1.0_scaffold00037.66 or evm_27.model.AmTr_v1.0_scaffold00004.2

233. 5-Methyltetrahydrofolate transport via diffusion (rxn39241_m0)
   5-Methyltetrahydrofolate [cytosol_0] ⇌ 5-Methyltetrahydrofolate [mitochondria_0]
   Genes: evm_27.model.AmTr_v1.0_scaffold00037.66 or evm_27.model.AmTr_v1.0_scaffold00004.2

234. 5-Methyltetrahydrofolate transport via diffusion (rxn39241_v0)
   5-Methyltetrahydrofolate [cytosol_0] ⇌ 5-Methyltetrahydrofolate [vacuole_0]
   Genes: evm_27.model.AmTr_v1.0_scaffold00037.66 or evm_27.model.AmTr_v1.0_scaffold00004.2

235. 5,10-Methylenetetrahydrofolate transport, diffusion (rxn39242_d0)
   5-10-Methylenetetrahydrofolate [cytosol_0] ⇌ 5-10-Methylenetetrahydrofolate [stroma_0]
   Genes: evm_27.model.AmTr_v1.0_scaffold00037.66 or evm_27.model.AmTr_v1.0_scaffold00004.2

236. 5,10-Methylenetetrahydrofolate transport, diffusion (rxn39242_m0)
   5-10-Methylenetetrahydrofolate [cytosol_0] ⇌ 5-10-Methylenetetrahydrofolate [mitochondria_0]
   Genes: evm_27.model.AmTr_v1.0_scaffold00037.66 or evm_27.model.AmTr_v1.0_scaffold00004.2

237. 5,10-Methylenetetrahydrofolate transport, diffusion (rxn39242_v0)
   5-10-Methylenetetrahydrofolate [cytosol_0] ⇌ 5-10-Methylenetetrahydrofolate [vacuole_0]
   Genes: evm_27.model.AmTr_v1.0_scaffold00037.66 or evm_27.model.AmTr_v1.0_scaffold00004.2

238. 5 10 Methylenyltetrahydrofolate Transport d0 (rxn39243_d0)
   5-10-Methenyltetrahydrofolate [cytosol_0] ⇌ 5-10-Methenyltetrahydrofolate [stroma_0]
   Genes: evm_27.model.AmTr_v1.0_scaffold00037.66 or evm_27.model.AmTr_v1.0_scaffold00004.2

239. 5 10 Methylenyltetrahydrofolate Transport m0 (rxn39243_m0)
   5-10-Methenyltetrahydrofolate [cytosol_0] ⇌ 5-10-Methenyltetrahydrofolate [mitochondria_0]
   Genes: evm_27.model.AmTr_v1.0_scaffold00037.66 or evm_27.model.AmTr_v1.0_scaffold00004.2

240. 5 10 Methylenyltetrahydrofolate Transport v0 (rxn39243_v0)
   5-10-Methenyltetrahydrofolate [cytosol_0] ⇌ 5-10-Methenyltetrahydrofolate [vacuole_0]
   Genes: evm_27.model.AmTr_v1.0_scaffold00037.66 or evm_27.model.AmTr_v1.0_scaffold00004.2

241. Hydrouracil Transport d0 (rxn39244_d0)
   Hydrouracil [cytosol_0] ⇌ Hydrouracil [stroma_0]
   Genes: unknown gene

242. S Adenosyl 4 methylthio 2 oxobutanoate Transport m0 (rxn39249_m0)
   S-Adenosyl-4-methylthio-2-oxobutanoate [cytosol_0] ⇌ S-Adenosyl-4-methylthio-2-oxobutanoate [mitochondria_0]
   Genes: unknown gene

243. Solanesyl diphosphate Transport d0 (rxn39253_d0)
   Solanesyl diphosphate [cytosol_0] ⇌ Solanesyl diphosphate [stroma_0]
   Genes: unknown gene

244. Solanesyl diphosphate Transport m0 (rxn39253_m0)
   Solanesyl diphosphate [cytosol_0] ⇌ Solanesyl diphosphate [mitochondria_0]
   Genes: unknown gene

245. Ubiquinone 9 Transport m0 (rxn39254_m0)
   2,3-dimethoxy-5-methyl-6-[(2E,6E,10E,14E,18E,22E,26E,30E)-3,7,11,15,19,23,27,31,35-nonamethylhexatriaconta-2,6,10,14,18,22,26,30,34-nonaen-1-yl]benzene-1,4-diol [cytosol_0] ⇌ 2,3-dimethoxy-5-methyl-6-[(2E,6E,10E,14E,18E,22E,26E,30E)-3,7,11,15,19,23,27,31,35-nonamethylhexatriaconta-2,6,10,14,18,22,26,30,34-nonaen-1-yl]benzene-1,4-diol [mitochondria_0]
   Genes: unknown gene

246. Plastoquinone Transport d0 (rxn39255_d0)
   Plastoquinol-9 [cytosol_0] ⇌ Plastoquinol-9 [stroma_0]
   Genes: unknown gene

247. cytochrome-c reductase (ubiquinol8: 4 protons translocated) (rxn13689_j0), EC 1.10.2.2
   2 H+ [mitochondria_0] + 2 Cytochrome c3+ [mitochondria_0] + Ubiquinol-8 [mitochondria_0] ⇌ 4 H+ [mitochondria_IMMem_0] + 2 Cytochrome c2+ [mitochondria_0] + Ubiquinone-8 [mitochondria_0]
   Genes: (evm_27.model.AmTr_v1.0_scaffold00056.160 or evm_27.model.AmTr_v1.0_scaffold00030.199) or (evm_27.model.AmTr_v1.0_scaffold00110.30 or evm_27.model.AmTr_v1.0_scaffold00064.89) or evm_27.model.AmTr_v1.0_scaffold00034.61 or (evm_27.model.AmTr_v1.0_scaffold00122.29 or evm_27.model.AmTr_v1.0_scaffold00118.11) or evm_27.model.AmTr_v1.0_scaffold00030.11 or evm_27.model.AmTr_v1.0_scaffold00068.22 or evm_27.model.AmTr_v1.0_scaffold00045.83 or evm_27.model.AmTr_v1.0_scaffold00067.223

248. cytochrome c oxidase Complex IV (rxn35347_j0)
   O2 [mitochondria_0] + 8 H+ [mitochondria_0] + 4 Cytochrome c2+ [mitochondria_0] → 2 H2O [mitochondria_0] + 4 H+ [mitochondria_IMMem_0] + 4 Cytochrome c3+ [mitochondria_0]
   Genes: (evm_27.model.AmTr_v1.0_scaffold05659.2 or evm_27.model.AmTr_v1.0_scaffold04574.1 or evm_27.model.AmTr_v1.0_scaffold04574.2) or evm_27.model.AmTr_v1.0_scaffold00130.69 or evm_27.model.AmTr_v1.0_scaffold00042.10 or evm_27.model.AmTr_v1.0_scaffold00033.74 or (evm_27.model.AmTr_v1.0_scaffold00019.118 or evm_27.model.AmTr_v1.0_scaffold00008.186) or evm_27.model.AmTr_v1.0_scaffold00045.205